Cardiolipin Biosynthesis CL(18:4(6Z,9Z,12Z,15Z)/18:2(9Z,12Z)/20:3(11Z,14Z,17Z)/18:2(9Z,12Z)) (SMP0298036)

Organism: Mus musculus
Category: Metabolite Pathway / Metabolic

Description
Cardiolipin (CL) is an important component of the inner mitochondrial membrane where it constitutes about 20% of the total lipid composition. It is essential for the optimal function of numerous enzymes that are involved in mitochondrial energy metabolism (Wikipedia). Cardiolipin biosynthesis occurs mainly in the mitochondria, but there also exists an alternative synthesis route for CDP-diacylglycerol that takes place in the endoplasmic reticulum. This second route may supplement this pathway. All membrane-localized enzymes are coloured dark green in the image. First, dihydroxyacetone phosphate (or glycerone phosphate) from glycolysis is used by the cytosolic enzyme glycerol-3-phosphate dehydrogenase [NAD(+)] to synthesize sn-glycerol 3-phosphate. Second, the mitochondrial outer membrane enzyme glycerol-3-phosphate acyltransferase esterifies an acyl-group to the sn-1 position of sn-glycerol 3-phosphate to form 1-acyl-sn-glycerol 3-phosphate (lysophosphatidic acid or LPA). Third, the enzyme 1-acyl-sn-glycerol-3-phosphate acyltransferase converts LPA into phosphatidic acid (PA or 1,2-diacyl-sn-glycerol 3-phosphate) by esterifying an acyl-group to the sn-2 position of the glycerol backbone. PA is then transferred to the inner mitochondrial membrane to continue cardiolipin synthesis. Fourth, magnesium-dependent phosphatidate cytidylyltransferase catalyzes the conversion of PA into CDP-diacylglycerol. Fifth, CDP-diacylglycerol--glycerol-3-phosphate 3-phosphatidyltransferase synthesizes phosphatidylglycerophosphate (PGP). Sixth, phosphatidylglycerophosphatase and protein-tyrosine phosphatase dephosphorylates PGP to form phosphatidylglycerol (PG). Last, cardiolipin synthase catalyzes the synthesis of cardiolipin by transferring a phosphatidyl group from a second CDP-diacylglycerol to PG. It requires a divalent metal cation cofactor.

References
PMID 3027100, PMID 3755721, PMID 3015943, PMID 1721057, PMID 16682971, PMID 16141072